Thiamine metabolism in Escherichia coli O104 H4 str 11 4522
Subsystem of AGORA2 Escherichia coli O104 H4 str 11 4522, a genome-scale metabolic model of Escherichia coli O104 H4 str 11 4522, version 2.01. It holds 15 reactions and 23 genes.

1. 4-amino-5-hydroxymethyl-2-methylpyrimidine synthetase (AHMMPS)
   5-amino-1-(5-phospho-D-ribosyl)imidazole + H2O -> 4-Amino-5-hydroxymethyl-2-methylpyrimidine + glycolaldehyde + 0.5 O2 + phosphate  (cytosol)
   Genes: EUIG_RS11525
   MetaNetX MNXR80464

2. hydroxymethylpyrimidine kinase (ATP) (HMPK1), EC 2.7.1.49
   4-Amino-5-hydroxymethyl-2-methylpyrimidine + ATP -> 4-Amino-2-methyl-5-phosphomethylpyrimidine + ADP + H+  (cytosol)
   Genes: EUIG_RS21510
   MetaNetX MNXR2985

3. phosphomethylpyrimidine kinase (PMPK), EC 2.7.4.7
   4-Amino-2-methyl-5-phosphomethylpyrimidine + ATP -> 2-Methyl-4-amino-5-hydroxymethylpyrimidine diphosphate + ADP  (cytosol)
   Genes: 1068615.3.739_18.peg
   MetaNetX MNXR69768

4. thiamine-phosphate diphosphorylase (TMPPP), EC 2.5.1.3
   2-Methyl-4-amino-5-hydroxymethylpyrimidine diphosphate + 4-Methyl-5-(2-phosphoethyl)-thiazole + H+ -> Diphosphate + Thiamin monophosphate  (cytosol)
   Genes: EUIG_RS11530
   MetaNetX MNXR55960

5. Thiamin Phosphatase (THMP), EC 3.1.3.1, 3.1.3.100, 3.1.3.2
   H2O + Thiamin monophosphate -> phosphate + Thiamin  (cytosol)
   Genes: WP_001299673.1
   KEGG R02135; MetaNetX MNXR104823

6. thiamine kinase (TMK), EC 2.7.1.89
   ATP + Thiamin -> ADP + H+ + Thiamin monophosphate  (cytosol)
   Genes: WP_001116554.1 or EUIG_RS03065

7. thiamine-phosphate kinase (TMPK), EC 2.7.4.16
   ATP + Thiamin monophosphate -> ADP + Thiamine diphosphate  (cytosol)
   Genes: WP_000742107.1 or EUIG_RS07290

8. Thiamine-phosphate diphosphorylase (TMPPP_1)
   2-Methyl-4-amino-5-hydroxymethylpyrimidine diphosphate + 4-Methyl-5-[2-(phosphonooxy)ethyl]-1,3-thiazole-2-carboxylate + 2 H+ <-> CO2 + Diphosphate + Thiamin monophosphate  (cytosol)
   Genes: 1068615.3.2832_5.peg

9. thiaminase (TMN), EC 3.5.99.2
   H2O + Thiamin -> 4-Amino-5-hydroxymethyl-2-methylpyrimidine + 4-Methyl-5-(2-hydroxyethyl)-thiazole + H+  (cytosol)
   Genes: WP_001237072.1 or EUIG_RS06115 or WP_000766907.1
   MetaNetX MNXR5106

10. hydroxyethylthiazole kinase (HETZK), EC 2.7.1.50
   4-Methyl-5-(2-hydroxyethyl)-thiazole + ATP -> 4-Methyl-5-(2-phosphoethyl)-thiazole + ADP + H+  (cytosol)
   Genes: EUIG_RS21505 or WP_001195605.1
   MetaNetX MNXR2946

11. 4-amino-2-methyl-5-phosphomethylpyrimidine synthetase (AMPMS2)
   5-amino-1-(5-phospho-D-ribosyl)imidazole + H2O + NAD+ -> 4-Amino-2-methyl-5-phosphomethylpyrimidine + 2 Formate + 3 H+ + NADH  (cytosol)
   MetaNetX MNXR68362

12. 4-amino-2-methyl-5-phosphomethylpyrimidine synthetase (AMPMS3)
   5-amino-1-(5-phospho-D-ribosyl)imidazole + S-Adenosyl-L-methionine -> 4-Amino-2-methyl-5-phosphomethylpyrimidine + carbon monoxide + 5-Deoxyadenosine + Formate + 2 H+ + L-methionine  (cytosol)
   Genes: 1068615.3.2833_16.peg

13. tRNA uracil 4-sulfurtransferase (THII)
   Adenylyl-[ThiS protein] + S-sulfanylcysteine-[IscS protein] + NADPH <-> AMP + HS-[IscS protein] + NADP+ + Thiocarboxy-[ThiS protein]  (cytosol)
   Genes: 1068615.3.3761_21.peg

14. Thiazole synthase (DXYTST)
   1-deoxy-D-xylulose 5-phosphate + Iminoglycine + Thiocarboxy-[ThiS protein] <-> 2-[(2R,5Z)-2-Carboxy-4-methylthiazol-5(2H)-ylidene]ethyl phosphate + 2 H2O + H+ + [ThiS protein]  (cytosol)
   Genes: 1068615.3.2829.peg

15. thiazole phosphate synthesis (THZPSN)
   ATP + L-cysteine + 1-deoxy-D-xylulose 5-phosphate + L-tyrosine -> 4-Hydroxy-benzyl alcohol + 4-Methyl-5-(2-phosphoethyl)-thiazole + L-alanine + AMP + CO2 + H2O + H+ + Diphosphate  (cytosol)
   Genes: EUIG_RS11545 and unknown gene and (WP_001166230.1 or EUIG_RS11540) and WP_000144575.1 and unknown gene and EUIG_RS11535
   MetaNetX MNXR69971

Genes: EUIG_RS11525, 1068615.3.2833_16.peg, 1068615.3.2829.peg, EUIG_RS21505, WP_001195605.1, EUIG_RS21510, 1068615.3.739_18.peg, 1068615.3.3761_21.peg, WP_001299673.1, EUIG_RS11545, WP_001166230.1, EUIG_RS11540, WP_000144575.1, EUIG_RS11535, WP_001116554.1, EUIG_RS03065, WP_001237072.1, EUIG_RS06115, WP_000766907.1, WP_000742107.1, EUIG_RS07290, EUIG_RS11530, 1068615.3.2832_5.peg